Cardiolipin Biosynthesis CL(a-13:0/a-13:0/i-14:0/i-17:0) (SMP0043798, PW044702)

Organism: Homo sapiens
Category: Disease

Description
Cardiolipin (CL) is an important component of the inner mitochondrial membrane where it constitutes about 20% of the total lipid composition. It is essential for the optimal function of numerous enzymes that are involved in mitochondrial energy metabolism. (Wikipedia) Cardiolipin biosynthesis occurs mainly in the mitochondria, but there also exists an alternative synthesis route for CDP-diacylglycerol that takes place in the endoplasmic reticulum. This second route may supplement this pathway. All membrane-localized enzymes are coloured dark green in the image. First, dihydroxyacetone phosphate (or glycerone phosphate) from glycolysis is used by the cytosolic enzyme glycerol-3-phosphate dehydrogenase [NAD(+)] to synthesize sn-glycerol 3-phosphate. Second, the mitochondrial outer membrane enzyme glycerol-3-phosphate acyltransferase esterifies an acyl-group to the sn-1 position of sn-glycerol 3-phosphate to form 1-acyl-sn-glycerol 3-phosphate (lysophosphatidic acid or LPA). Third, the enzyme 1-acyl-sn-glycerol-3-phosphate acyltransferase converts LPA into phosphatidic acid (PA or 1,2-diacyl-sn-glycerol 3-phosphate) by esterifying an acyl-group to the sn-2 position of the glycerol backbone. PA is then transferred to the inner mitochondrial membrane to continue cardiolipin synthesis. Fourth, magnesium-dependent phosphatidate cytidylyltransferase catalyzes the conversion of PA into CDP-diacylglycerol. Fifth, CDP-diacylglycerol--glycerol-3-phosphate 3-phosphatidyltransferase synthesizes phosphatidylglycerophosphate (PGP). Sixth, phosphatidylglycerophosphatase and protein-tyrosine phosphatase dephosphorylates PGP to form phosphatidylglycerol (PG). Last, cardiolipin synthase catalyzes the synthesis of cardiolipin by transferring a phosphatidyl group from a second CDP-diacylglycerol to PG. It requires a divalent metal cation cofactor. Newly synthesized cardiolipins undergo remodeling, a process carried out by the enzyme tafazzin. A mutated tafazzin gene disrupts this post-synthetic remodeling and causes Barth syndrome (BTHS), an X-linked human disease (PMID: 16973164). BTHS patients seem to lack acyl specificity and consequently, many potential cardiolipin species can exist (PMID: 16226238).

Reactions
1. NADH + Dihydroxyacetone phosphate + Hydrogen Ion => NAD + Glycerol 3-phosphate; catalysed by Glycerol-3-phosphate dehydrogenase [NAD(+)], cytoplasmic (GPD1)
2. Anteisotridecanoyl-CoA + Glycerol 3-phosphate => Coenzyme A + LPA(a-13:0/0:0); catalysed by Glycerol-3-phosphate acyltransferase 1, mitochondrial (GPAM)
3. Anteisotridecanoyl-CoA + LPA(a-13:0/0:0) => Coenzyme A + PA(a-13:0/a-13:0); catalysed by 1-acyl-sn-glycerol-3-phosphate acyltransferase epsilon (AGPAT5)
4. Cytidine triphosphate + PA(a-13:0/a-13:0) => CDP-DG(a-13:0/a-13:0) + Pyrophosphate; catalysed by Phosphatidate cytidylyltransferase 2 (CDS2); EC 2.7.7.41
5. CDP-DG(a-13:0/a-13:0) + Glycerol 3-phosphate => Cytidine monophosphate + PGP(a-13:0/a-13:0); catalysed by CDP-diacylglycerol--glycerol-3-phosphate 3-phosphatidyltransferase, mitochondrial (PGS1); EC 2.7.8.5
6. Water + PGP(a-13:0/a-13:0) => Phosphate + PG(a-13:0/a-13:0); catalysed by Phosphatidylglycerophosphatase and protein-tyrosine phosphatase 1 (PTPMT1)
7. CDP-DG(i-14:0/i-17:0) + PG(a-13:0/a-13:0) => Cytidine monophosphate + CL(a-13:0/a-13:0/i-14:0/i-17:0); catalysed by Cardiolipin synthase (CRLS1)

Linked pathways
Glycolysis via Dihydroxyacetone phosphate

Proteins
Phosphatidate cytidylyltransferase 2 (CDS2, O95674); Cardiolipin synthase (CRLS1, Q9UJA2); CDP-diacylglycerol--glycerol-3-phosphate 3-phosphatidyltransferase, mitochondrial (PGS1, Q32NB8); Glycerol-3-phosphate acyltransferase 1, mitochondrial (GPAM, Q9HCL2); Glycerol-3-phosphate dehydrogenase [NAD(+)], cytoplasmic (GPD1, P21695); Phosphatidylglycerophosphatase and protein-tyrosine phosphatase 1 (PTPMT1, Q8WUK0); 1-acyl-sn-glycerol-3-phosphate acyltransferase epsilon (AGPAT5, Q9NUQ2)

Metabolites
Anteisotridecanoyl-CoA; CDP-DG(a-13:0/a-13:0); CDP-DG(i-14:0/i-17:0); CL(a-13:0/a-13:0/i-14:0/i-17:0); Coenzyme A; Cytidine monophosphate; Cytidine triphosphate; Dihydroxyacetone phosphate; Glycerol 3-phosphate; Hydrogen Ion; LPA(a-13:0/0:0); NAD; NADH; PA(a-13:0/a-13:0); PG(a-13:0/a-13:0); PGP(a-13:0/a-13:0); Phosphate; Pyrophosphate; Water

References
PMID 16678169, PMID 21173190, PMID 22409430, PMID 18238778, PMID 16460752, PMID 24549054, PMID 7772607, PMID 14702039, PMID 17974005